# Biosynthesis of secondary metabolites - Stieleria neptunia (part 2 of 3)
KEGG pathway snep01110
Organism: Stieleria neptunia (Prokaryotes > Bacteria > Planctomycetota > Stieleria)
Derived from the reference map by orthology, which does not show that the pathway is active here.

Ornithine-ammonia cycle (module M00978, partly present):
Step 3: Carbamoyl phosphate <=> L-Citrulline. Carbamoyl phosphate + L-Ornithine <=> Orthophosphate + L-Citrulline (R01398, EC 2.1.3.3). Catalysed by ornithine carbamoyltransferase: argF (Enr13x_72660).
Step 4: L-Citrulline <=> N-(L-Arginino)succinate. ATP + L-Citrulline + L-Aspartate <=> AMP + Diphosphate + N-(L-Arginino)succinate (R01954, EC 6.3.4.5). Catalysed by argininosuccinate synthase: argG (Enr13x_67240).
Step 5: N-(L-Arginino)succinate <=> L-Arginine. N-(L-Arginino)succinate <=> Fumarate + L-Arginine (R01086, EC 4.3.2.1). Catalysed by argininosuccinate lyase: Enr13x_03190.
Step 6: L-Arginine <=> CO2 + Ammonia. Reaction R13308. No gene is listed for this step.

Glyoxylate cycle (module M00012, partly present):
Step 1: Acetyl-CoA + Oxaloacetate <=> Citrate. Citrate + CoA <=> Acetyl-CoA + H2O + Oxaloacetate (R00351, EC 2.3.3.1). Catalysed by citrate synthase: gltA2_1 (Enr13x_15810), gltA2_2 (Enr13x_77230).
Step 2: Citrate <=> cis-Aconitate. Citrate <=> cis-Aconitate + H2O (R01325, EC 4.2.1.3). Catalysed by aconitate hydratase A / 2-methylisocitrate dehydratase: acn (Enr13x_40410).
Step 3: cis-Aconitate <=> Isocitrate. Isocitrate <=> cis-Aconitate + H2O (R01900, EC 4.2.1.3). Catalysed by aconitate hydratase A / 2-methylisocitrate dehydratase: acn.
Step 4: Isocitrate <=> Glyoxylate. Reaction R00479. No gene is listed for this step.
Step 5: Acetyl-CoA + Glyoxylate => (S)-Malate. Reaction R00472 or R00473 then R10612. No gene is listed for this step.
Step 6: (S)-Malate <=> Oxaloacetate. (S)-Malate + NAD+ <=> Oxaloacetate + NADH + H+ (R00342, EC 1.1.1.37). Catalysed by malate dehydrogenase: mdh (Enr13x_58370).

Pantothenate biosynthesis, valine/L-aspartate => pantothenate (module M00119, partly present):
Step 1: L-Valine <=> 3-Methyl-2-oxobutanoic acid. Reaction R01214 (ilvE), as in step 5 of module M00019.
Step 2: 3-Methyl-2-oxobutanoic acid <=> 2-Dehydropantoate. 5,10-Methylenetetrahydrofolate + 3-Methyl-2-oxobutanoic acid + H2O <=> Tetrahydrofolate + 2-Dehydropantoate (R01226, EC 2.1.2.11). Catalysed by 3-methyl-2-oxobutanoate hydroxymethyltransferase: panB_1 (Enr13x_27260), panB_2 (Enr13x_32900).
Step 3: 2-Dehydropantoate <=> (R)-Pantoate. (R)-Pantoate + NADP+ <=> 2-Dehydropantoate + NADPH + H+ (R02472, EC 1.1.1.169). Catalysed by 2-dehydropantoate 2-reductase: Enr13x_48180.
Step 4: New starting compound: L-Aspartate <=> beta-Alanine. Reaction R00489. No gene is listed for this step.
Step 5: (R)-Pantoate + beta-Alanine <=> Pantothenate. ATP + (R)-Pantoate + beta-Alanine <=> AMP + Diphosphate + Pantothenate (R02473, EC 6.3.2.1). Catalysed by pantoate--beta-alanine ligase: panC (Enr13x_41730).

C10-C20 isoprenoid biosynthesis, bacteria (module M00364, partly present):
Step 1: Dimethylallyl diphosphate + Isopentenyl diphosphate <=> Geranyl diphosphate. Dimethylallyl diphosphate + Isopentenyl diphosphate <=> Diphosphate + Geranyl diphosphate (R01658, EC 2.5.1.1). Catalysed by geranylgeranyl diphosphate synthase, type II: Enr13x_22590.
Step 2: Geranyl diphosphate + Isopentenyl diphosphate <=> trans,trans-Farnesyl diphosphate. Geranyl diphosphate + Isopentenyl diphosphate <=> Diphosphate + trans,trans-Farnesyl diphosphate (R02003, EC 2.5.1.10). Catalysed by geranylgeranyl diphosphate synthase, type II: Enr13x_22590.
Step 3: trans,trans-Farnesyl diphosphate + Isopentenyl diphosphate <=> Geranylgeranyl diphosphate. trans,trans-Farnesyl diphosphate + Isopentenyl diphosphate <=> Diphosphate + Geranylgeranyl diphosphate (R02061, EC 2.5.1.29). Catalysed by geranylgeranyl diphosphate synthase, type II: Enr13x_22590.

dTDP-L-Rha biosynthesis, Glc-1P => dTDP-L-Rha (module M00793, partly present):
Step 1: D-Glucose 1-phosphate <=> dTDP-glucose. dTTP + D-Glucose 1-phosphate <=> Diphosphate + dTDP-glucose (R02328, EC 2.7.7.24). Catalysed by glucose-1-phosphate thymidylyltransferase: rmlA (Enr13x_18210), rmlA2 (Enr13x_30780).
Step 2: dTDP-glucose <=> dTDP-4-oxo-6-deoxy-D-glucose. dTDP-glucose <=> dTDP-4-oxo-6-deoxy-D-glucose + H2O (R06513, EC 4.2.1.46). Catalysed by dTDP-glucose 4,6-dehydratase: rffG_1 (Enr13x_18200), rffG_2 (Enr13x_30760).
Step 3: dTDP-4-oxo-6-deoxy-D-glucose <=> dTDP-4-dehydro-beta-L-rhamnose. Reaction R06514. No gene is listed for this step.
Step 4: dTDP-4-dehydro-beta-L-rhamnose <=> dTDP-L-rhamnose. Reaction R02777. No gene is listed for this step.

Further reactions:
* 3-Oxo-OPC8-CoA <=> OPC6-CoA. OPC6-CoA + Acetyl-CoA <=> CoA + 3-Oxo-OPC8-CoA (R07891, EC 2.3.1.16). Catalysed by acetyl-CoA acyltransferase: phbA (Enr13x_49140).
* 3-Oxo-OPC6-CoA <=> OPC4-CoA. OPC4-CoA + Acetyl-CoA <=> CoA + 3-Oxo-OPC6-CoA (R07895, EC 2.3.1.16). Catalysed by acetyl-CoA acyltransferase: phbA.
* 3-Oxo-OPC4-CoA <=> (+)-7-Isojasmonic acid CoA. (+)-7-Isojasmonic acid CoA + Acetyl-CoA <=> CoA + 3-Oxo-OPC4-CoA (R07899, EC 2.3.1.16). Catalysed by acetyl-CoA acyltransferase: phbA.
* Acetyl-CoA <=> Acetoacetyl-CoA. 2 Acetyl-CoA <=> CoA + Acetoacetyl-CoA (R00238, EC 2.3.1.16, 2.3.1.9). Catalysed by acetyl-CoA C-acetyltransferase: bktB (Enr13x_12830); acetyl-CoA acyltransferase: phbA.
* trans-Anhydromevalonate 5-phosphate <=> Isopentenyl phosphate. trans-Anhydromevalonate 5-phosphate <=> Isopentenyl phosphate + CO2 (R12895, EC 4.1.1.126). Catalysed by flavin prenyltransferase: Enr13x_48490.
* Glycolate + Oxygen <=> Glyoxylate + Hydrogen peroxide (R00475, EC 1.1.3.15). Catalysed by glycolate dehydrogenase FAD-linked subunit: Enr13x_51420; glycolate dehydrogenase FAD-binding subunit: Enr13x_51430; glycolate dehydrogenase iron-sulfur subunit: lutA_2 (Enr13x_51440).
* Glyoxylate + L-Glutamate <=> 2-Oxoglutarate + Glycine. Glycine + 2-Oxoglutarate <=> Glyoxylate + L-Glutamate (R00372, EC 2.6.1.44). Catalysed by alanine-glyoxylate transaminase / serine-glyoxylate transaminase / serine-pyruvate transaminase: pucG (Enr13x_51410).
* Glycine <=> L-Serine. 5,10-Methylenetetrahydrofolate + Glycine + H2O <=> Tetrahydrofolate + L-Serine (R00945, EC 2.1.2.1). Catalysed by glycine hydroxymethyltransferase: glyA (Enr13x_27810).
* L-Serine + Glyoxylate <=> Hydroxypyruvate + Glycine (R00588, EC 2.6.1.45). Catalysed by alanine-glyoxylate transaminase / serine-glyoxylate transaminase / serine-pyruvate transaminase: pucG.
* Hydroxypyruvate <=> D-Glycerate. D-Glycerate + NAD+ <=> Hydroxypyruvate + NADH + H+ (R01388, EC 1.1.1.26). Catalysed by glyoxylate reductase: Enr13x_29440.
* Glycine <=> Ammonia. Glycine + Tetrahydrofolate + NAD+ <=> 5,10-Methylenetetrahydrofolate + Ammonia + CO2 + NADH + H+ (R01221, EC 1.4.1.27). Catalysed by glycine cleavage system P protein (glycine dehydrogenase): gcvP (Enr13x_76620); dihydrolipoyl dehydrogenase: lpd (Enr13x_11910), lpdA (Enr13x_17270); glycine cleavage system T protein (aminomethyltransferase): gcvT (Enr13x_68710); glycine cleavage system H protein: gcvH_1 (Enr13x_33960), gcvH_2 (Enr13x_68720).
* Demethylmenaquinol <=> Menaquinol. Demethylmenaquinol + S-Adenosyl-L-methionine <=> Menaquinol + S-Adenosyl-L-homocysteine (R09736, EC 2.1.1.163). Catalysed by demethylmenaquinone methyltransferase / 2-methoxy-6-polyprenyl-1,4-benzoquinol methylase: ubiE_2 (Enr13x_35090), ubiE_5 (Enr13x_48500).
* 4-Hydroxybenzoate + all-trans-Polyprenyl diphosphate <=> 4-Hydroxy-3-polyprenylbenzoate. all-trans-Polyprenyl diphosphate + 4-Hydroxybenzoate <=> 4-Hydroxy-3-polyprenylbenzoate + Diphosphate (R05000, EC 2.5.1.39). Catalysed by 4-hydroxybenzoate polyprenyltransferase: ubiA (Enr13x_48480).
* 4-Hydroxy-3-polyprenylbenzoate <=> 2-Polyprenylphenol. 2-Polyprenylphenol + CO2 <=> 4-Hydroxy-3-polyprenylbenzoate (R04985, EC 4.1.1.98). Catalysed by 4-hydroxy-3-polyprenylbenzoate decarboxylase: Enr13x_00310; flavin prenyltransferase: Enr13x_48490.
* 2-Methoxy-6-all-trans-polyprenyl-1,4-benzoquinol <=> 5-Methoxy-2-methyl-3-(all-trans-polyprenyl)benzene-1,4-diol. S-Adenosyl-L-methionine + 2-Methoxy-6-all-trans-polyprenyl-1,4-benzoquinol <=> S-Adenosyl-L-homocysteine + 5-Methoxy-2-methyl-3-(all-trans-polyprenyl)benzene-1,4-diol (R09737, EC 2.1.1.201). Catalysed by demethylmenaquinone methyltransferase / 2-methoxy-6-polyprenyl-1,4-benzoquinol methylase: ubiE_2, ubiE_5.
* D-Fructose 6-phosphate <=> D-Mannose 6-phosphate. D-Mannose 6-phosphate <=> D-Fructose 6-phosphate (R00772, EC 5.3.1.8). Catalysed by mannose-6-phosphate isomerase: yvyI (Enr13x_24780).
* D-Mannose 6-phosphate <=> D-Mannose 1-phosphate (R01818, EC 5.4.2.8). Catalysed by phosphomannomutase: glmM (Enr13x_61160).
* D-Mannose 1-phosphate <=> GDP-mannose. GTP + D-Mannose 1-phosphate <=> Diphosphate + GDP-mannose (R00885, EC 2.7.7.13). Catalysed by mannose-1-phosphate guanylyltransferase: manC (Enr13x_64580).
* GDP-mannose <=> GDP-L-galactose (R00889, EC 5.1.3.18). Catalysed by GDP-D-mannose 3', 5'-epimerase: gerKI (Enr13x_38810).
* Isopenicillin N <=> Penicillin N (R04147, EC 5.1.1.17). Catalysed by isopenicillin-N epimerase: cefD (Enr13x_47230).
* Tetracycline <=> Chlortetracycline. Tetracycline + FADH2 + Cl- + Oxygen + H+ <=> Chlortetracycline + FAD + 2 H2O (R11478, EC 1.14.19.49). Catalysed by tetracycline 7-halogenase / FADH2 O2-dependent halogenase: Enr13x_29450.
* Uroporphyrinogen III <=> Precorrin 2. 2 S-Adenosyl-L-methionine + Uroporphyrinogen III <=> 2 S-Adenosyl-L-homocysteine + Precorrin 2 (R03194, EC 2.1.1.107). Catalysed by uroporphyrinogen III methyltransferase / synthase: nasF.
* Anthraniloyl-CoA <=> 2-Methylquinolin-4-ol. Anthraniloyl-CoA + 2 Malonyl-CoA <=> 2-Methylquinolin-4-ol + 3 CO2 + 3 CoA (R12049, EC 2.3.1.-). Catalysed by acyl carrier protein: acpP_1 (Enr13x_18030), acpP_3 (Enr13x_63120), acpP_4 (Enr13x_78050).
* Indoleglycerol phosphate <=> Indole. Indoleglycerol phosphate <=> Indole + D-Glyceraldehyde 3-phosphate (R02340, EC 4.2.1.20). Catalysed by tryptophan synthase alpha chain: trpA; tryptophan synthase beta chain: trpB.
* L-Methionine <=> S-Adenosyl-L-methionine. Orthophosphate + Diphosphate + S-Adenosyl-L-methionine <=> ATP + L-Methionine + H2O (R00177, EC 2.5.1.6). Catalysed by S-adenosylmethionine synthetase: metK (Enr13x_72840).
* Monodechloroaminopyrrolnitrin <=> Aminopyrrolnitrin. Monodechloroaminopyrrolnitrin + FADH2 + Cl- + Oxygen + H+ <=> Aminopyrrolnitrin + FAD + 2 H2O (R11106, EC 1.14.19.-). Catalysed by tetracycline 7-halogenase / FADH2 O2-dependent halogenase: Enr13x_29450.
* Prephenate <=> L-Arogenate. Oxaloacetate + L-Arogenate <=> L-Aspartate + Prephenate (R01731, EC 2.6.1.57). Catalysed by aromatic-amino-acid transaminase: aspC_3.
* Fe-coproporphyrin III <=> Heme. Fe-coproporphyrin III + 2 S-Adenosyl-L-methionine <=> Heme + 2 CO2 + 2 5'-Deoxyadenosine + 2 L-Methionine (R12002, EC 1.3.98.6). Catalysed by AdoMet-dependent heme synthase: albA (Enr13x_57910).
* Fe-coproporphyrin III <=> Heme. Fe-coproporphyrin III + 2 Hydrogen peroxide <=> Heme + 2 CO2 + 4 H2O (R11522, EC 1.3.98.5). Catalysed by hydrogen peroxide-dependent heme synthase: Enr13x_64260.
* L-Arogenate <=> L-Phenylalanine. L-Arogenate <=> L-Phenylalanine + H2O + CO2 (R00691, EC 4.2.1.51). Catalysed by chorismate mutase / prephenate dehydratase: pheA.
* L-Histidine => Hercynine. L-Histidine + 3 S-Adenosyl-L-methionine + H+ <=> Hercynine + 3 S-Adenosyl-L-homocysteine (R01169, EC 2.1.1.44). Catalysed by L-histidine Nalpha-methyltransferase: egtD (Enr13x_49190).
* trans,trans-Farnesyl diphosphate <=> di-trans,poly-cis-Undecaprenyl diphosphate. trans,trans-Farnesyl diphosphate + 8 Isopentenyl diphosphate <=> di-trans,poly-cis-Undecaprenyl diphosphate + 8 Diphosphate (R06447, EC 2.5.1.31). Catalysed by undecaprenyl diphosphate synthase: Enr13x_40170.
* trans,trans-Farnesyl diphosphate <=> all-trans-Octaprenyl diphosphate. trans,trans-Farnesyl diphosphate + 5 Isopentenyl diphosphate <=> all-trans-Octaprenyl diphosphate + 5 Diphosphate (R09248, EC 2.5.1.90). Catalysed by octaprenyl-diphosphate synthase: ispB (Enr13x_13320).
* Acyl-carrier protein + Malonyl-CoA <=> Malonyl-[acyl-carrier protein]. Malonyl-CoA + Acyl-carrier protein <=> CoA + Malonyl-[acyl-carrier protein] (R01626, EC 2.3.1.39). Catalysed by [acyl-carrier-protein] S-malonyltransferase: fabD (Enr13x_78030).
* Acetyl-CoA <=> Malonyl-CoA. ATP + Acetyl-CoA + HCO3- <=> ADP + Orthophosphate + Malonyl-CoA (R00742, EC 6.4.1.2). Catalysed by acetyl-CoA carboxylase, biotin carboxylase subunit: accC (Enr13x_27720); acetyl-CoA carboxylase carboxyl transferase subunit alpha: accA (Enr13x_67120); acetyl-CoA carboxylase carboxyl transferase subunit beta: accD (Enr13x_01380); acetyl-CoA carboxylase biotin carboxyl carrier protein: accB (Enr13x_27730).
* Acetaldehyde <=> Acetate. Acetaldehyde + NAD+ + H2O <=> Acetate + NADH + H+ (R00710, EC 1.2.1.3). Catalysed by aldehyde dehydrogenase (NAD+): aldA (Enr13x_36040), puuC (Enr13x_60760).
* Acetate <=> Acetyl-CoA. ATP + Acetate + CoA <=> AMP + Diphosphate + Acetyl-CoA (R00235, EC 6.2.1.1). Catalysed by acetyl-CoA synthetase: acsA (Enr13x_46590).
* Propanoyl-CoA + Acetyl-CoA <=> 2-Methylacetoacetyl-CoA. Propanoyl-CoA + Acetyl-CoA <=> CoA + 2-Methylacetoacetyl-CoA (R00927, EC 2.3.1.16). Catalysed by acetyl-CoA acyltransferase: phbA.
* Malonyl-CoA <=> Dodecanoyl-[acyl-carrier protein]. Malonyl-CoA + Acetyl-CoA <=> Dodecanoyl-[acyl-carrier protein] (R11671). Catalysed by 3-oxoacyl-[acyl-carrier protein] reductase: fabG_1 (Enr13x_02770), fabG_2 (Enr13x_12810), fabG_5 (Enr13x_20870), fabG_6 (Enr13x_21360), fabG_8 (Enr13x_31030), fabG_9 (Enr13x_45320), fabG_10 (Enr13x_57340), fabG_12 (Enr13x_78040); enoyl-[acyl-carrier protein] reductase I: fabI_1 (Enr13x_11830), fabI_2 (Enr13x_48380); [acyl-carrier-protein] S-malonyltransferase: fabD.
* Oxaloacetate <=> Phosphoenolpyruvate. ATP + Oxaloacetate <=> ADP + Phosphoenolpyruvate + CO2 (R00341, EC 4.1.1.49). Catalysed by phosphoenolpyruvate carboxykinase (ATP): pckA (Enr13x_76770).
* Pyruvate <=> Phosphoenolpyruvate. ATP + Pyruvate + H2O <=> AMP + Phosphoenolpyruvate + Orthophosphate (R00199, EC 2.7.9.2). Catalysed by pyruvate, water dikinase: ppsA (Enr13x_26140).
* Pyruvate <=> Phosphoenolpyruvate. ATP + Pyruvate <=> ADP + Phosphoenolpyruvate (R00200, EC 2.7.1.40). Catalysed by pyruvate kinase: pyk_1 (Enr13x_16020), pyk_2 (Enr13x_69130).
* Pyruvate <=> Acetyl-CoA. Pyruvate + CoA + NAD+ <=> Acetyl-CoA + CO2 + NADH + H+ (R00209, EC 1.2.1.104). Catalysed by pyruvate dehydrogenase E1 component: aceE (Enr13x_45310); dihydrolipoyl dehydrogenase: lpd, lpdA; pyruvate dehydrogenase E2 component (dihydrolipoyllysine-residue acetyltransferase): pdhC (Enr13x_45300).
* Pyruvate <=> Acetyl-CoA. 2 Reduced ferredoxin + Acetyl-CoA + CO2 + 2 H+ <=> 2 Oxidized ferredoxin + Pyruvate + CoA (R01196, EC 1.2.7.1, 1.2.7.11). Catalysed by 2-oxoglutarate/2-oxoacid ferredoxin oxidoreductase subunit alpha: korA (Enr13x_40230); 2-oxoglutarate/2-oxoacid ferredoxin oxidoreductase subunit beta: korB (Enr13x_40240); pyruvate-ferredoxin/flavodoxin oxidoreductase: nifJ (Enr13x_23160).
* 4-Coumarate <=> 4-Hydroxystyrene. 4-Coumarate <=> 4-Hydroxystyrene + CO2 (R02952, EC 4.1.1.102). Catalysed by flavin prenyltransferase: Enr13x_48490.
* Sinapyl alcohol <=> Syringyl lignin (R03919, EC 1.11.1.21). Catalysed by catalase-peroxidase: katG (Enr13x_13190).
* Decarbamoylnovobiocin <=> Novobiocin. Decarbamoylnovobiocin + Carbamoyl phosphate <=> Novobiocin + Orthophosphate (R06772, EC 2.1.3.12). Catalysed by decarbamoylnovobiocin carbamoyltransferase: novN_1 (Enr13x_07980).
* L-Tyrosine <=> 3-(4-Hydroxyphenyl)pyruvate. L-Tyrosine + 2-Oxoglutarate <=> 3-(4-Hydroxyphenyl)pyruvate + L-Glutamate (R00734, EC 2.6.1.57, 2.6.1.9). Catalysed by histidinol-phosphate aminotransferase: hisC; aromatic-amino-acid transaminase: aspC_3.
* Coniferyl alcohol <=> Guaiacyl lignin (R02596, EC 1.11.1.21). Catalysed by catalase-peroxidase: katG.
* 4-Coumaryl alcohol <=> p-Hydroxyphenyl lignin (R04007, EC 1.11.1.21). Catalysed by catalase-peroxidase: katG.
* Dimethylallyl diphosphate <=> tRNA containing 6-isopentenyladenosine. Dimethylallyl diphosphate + tRNA adenine <=> Diphosphate + tRNA containing 6-isopentenyladenosine (R01122, EC 2.5.1.75). Catalysed by tRNA dimethylallyltransferase: miaA (Enr13x_16810).
* Dimethylallyl diphosphate <=> 1-Hydroxy-2-methyl-2-butenyl 4-diphosphate. Dimethylallyl diphosphate + 2 Oxidized ferredoxin + H2O <=> 1-Hydroxy-2-methyl-2-butenyl 4-diphosphate + 2 Reduced ferredoxin + 2 H+ (R08210, EC 1.17.7.4). Catalysed by 4-hydroxy-3-methylbut-2-en-1-yl diphosphate reductase: ispH_1, ispH_2.
* Chorismate <=> 3-[(1-Carboxyvinyl)oxy]benzoate. Chorismate <=> 3-[(1-Carboxyvinyl)oxy]benzoate + H2O (R10666, EC 4.2.1.151). Catalysed by chorismate dehydratase: mqnA (Enr13x_60220).
* 3-[(1-Carboxyvinyl)oxy]benzoate <=> 6-Amino-6-deoxyfutalosine. S-Adenosyl-L-methionine + 3-[(1-Carboxyvinyl)oxy]benzoate + H2O <=> 6-Amino-6-deoxyfutalosine + L-Methionine + HCO3- (R10667, EC 2.5.1.120). Catalysed by aminodeoxyfutalosine synthase: mqnE_1 (Enr13x_34950).
* Dehypoxanthine futalosine <=> Cyclic dehypoxanthine futalosine. Dehypoxanthine futalosine + S-Adenosyl-L-methionine <=> Cyclic dehypoxanthine futalosine + 5'-Deoxyadenosine + L-Methionine (R08588, EC 1.21.98.1). Catalysed by cyclic dehypoxanthinyl futalosine synthase: mqnE_2 (Enr13x_60230).
* Cyclic dehypoxanthine futalosine <=> 1,4-Dihydroxy-6-naphthoate. Cyclic dehypoxanthine futalosine <=> 1,4-Dihydroxy-6-naphthoate + Glycerone (R08589, EC 4.1.99.29). Catalysed by 5,8-dihydroxy-2-naphthoate synthase: mqnD (Enr13x_64080).
* Menaquinone <=> Menaquinol. Menaquinone + H+ + NADH <=> Menaquinol + NAD+ (R02964, EC 1.6.5.2). Catalysed by NAD(P)H dehydrogenase (quinone): qorB (Enr13x_09100).
* 6-Amino-6-deoxyfutalosine <=> Futalosine. 6-Amino-6-deoxyfutalosine + H2O <=> Futalosine + Ammonia (R10695, EC 3.5.4.40). Catalysed by aminodeoxyfutalosine deaminase: Enr13x_19300.
* Futalosine <=> Dehypoxanthine futalosine. Futalosine + H2O <=> Dehypoxanthine futalosine + Hypoxanthine (R08587, EC 3.2.2.26). Catalysed by futalosine hydrolase: mqnB (Enr13x_64070).
* Phylloquinol <=> Phylloquinone. Phylloquinone + NADH + H+ <=> Phylloquinol + NAD+ (R03816, EC 1.6.5.2). Catalysed by NAD(P)H dehydrogenase (quinone): qorB.
* L-Valine <=> 3-Methyl-2-oxobutanoic acid. L-Valine + Pyruvate <=> 3-Methyl-2-oxobutanoic acid + L-Alanine (R01215, EC 2.6.1.66). Catalysed by valine--pyruvate aminotransferase: avtA (Enr13x_17610).
* L-Valine <=> 3-Methyl-2-oxobutanoic acid. L-Valine + H2O + NAD+ <=> 3-Methyl-2-oxobutanoic acid + Ammonia + NADH + H+ (R01434, EC 1.4.1.9). Catalysed by leucine dehydrogenase: ldh_2 (Enr13x_22040).
* L-Isoleucine <=> (S)-3-Methyl-2-oxopentanoic acid. L-Isoleucine + NAD+ + H2O <=> (S)-3-Methyl-2-oxopentanoic acid + Ammonia + NADH + H+ (R02196, EC 1.4.1.9). Catalysed by leucine dehydrogenase: ldh_2.
* 2-Oxoglutarate <=> Succinyl-CoA. 2 Reduced ferredoxin + Succinyl-CoA + CO2 + 2 H+ <=> 2 Oxidized ferredoxin + 2-Oxoglutarate + CoA (R01197, EC 1.2.7.11, 1.2.7.3). Catalysed by 2-oxoglutarate/2-oxoacid ferredoxin oxidoreductase subunit alpha: korA; 2-oxoglutarate/2-oxoacid ferredoxin oxidoreductase subunit beta: korB.
* 2-Oxoglutarate <=> Succinyl-CoA. 2-Oxoglutarate + CoA + NAD+ <=> Succinyl-CoA + CO2 + NADH + H+ (R08549, EC 1.2.1.105). Catalysed by 2-oxoglutarate dehydrogenase E1 component: sucA (Enr13x_60910); dihydrolipoyl dehydrogenase: lpd, lpdA; 2-oxoglutarate dehydrogenase E2 component (dihydrolipoamide succinyltransferase): sucB (Enr13x_72690).
* L-Glutamate <=> 2-Oxoglutarate. 2 L-Glutamate + NADP+ <=> L-Glutamine + 2-Oxoglutarate + NADPH + H+ (R00114, EC 1.4.1.13). Catalysed by glutamate synthase (NADPH) large chain: gltB_2 (Enr13x_45860); glutamate synthase (NADPH) small chain: preT (Enr13x_16430), gltD (Enr13x_22660), gltB_1 (Enr13x_45850).
* L-Glutamate <=> L-Glutamyl 5-phosphate. ATP + L-Glutamate <=> ADP + L-Glutamyl 5-phosphate (R00239, EC 2.7.2.11). Catalysed by glutamate 5-kinase: proB (Enr13x_18240).
* L-Glutamate <=> N-Acetyl-L-glutamate. Acetyl-CoA + L-Glutamate <=> CoA + N-Acetyl-L-glutamate (R00259, EC 2.3.1.1). Catalysed by glutamate N-acetyltransferase / amino-acid N-acetyltransferase: argJ (Enr13x_44430).
* N-Acetyl-L-glutamate <=> N-Acetyl-L-glutamate 5-phosphate. ATP + N-Acetyl-L-glutamate <=> ADP + N-Acetyl-L-glutamate 5-phosphate (R02649, EC 2.7.2.8). Catalysed by acetylglutamate kinase: argB (Enr13x_72670).
* Uroporphyrinogen I <=> Coproporphyrinogen I. Uroporphyrinogen I <=> Coproporphyrinogen I + 4 CO2 (R04972, EC 4.1.1.37). Catalysed by uroporphyrinogen decarboxylase: hemE.
* Coproporphyrinogen III <=> Coproporphyrin III. Coproporphyrinogen III + 3 Oxygen <=> Coproporphyrin III + 3 Hydrogen peroxide (R04178, EC 1.3.3.15). Catalysed by protoporphyrinogen/coproporphyrinogen III oxidase: hemY_1, hemY_2, hemY_3.
* Protoporphyrin <=> Magnesium protoporphyrin. ATP + Protoporphyrin + Magnesium cation + H2O <=> ADP + Orthophosphate + Magnesium protoporphyrin + 2 H+ (R03877, EC 6.6.1.1). Catalysed by magnesium chelatase subunit I: Enr13x_68790.
* Heme <=> Heme O. Heme + H2O + trans,trans-Farnesyl diphosphate <=> Heme O + Diphosphate (R07411, EC 2.5.1.141). Catalysed by heme o synthase: ctaB1 (Enr13x_65990).
* Heme O <=> Heme A. Heme O + H2O + 2 Acceptor <=> Heme A + 2 Reduced acceptor (R07412, EC 1.17.99.9). Catalysed by heme a synthase: ctaA (Enr13x_66000).
* 3-Phospho-D-glycerate <=> 3-Phospho-D-glyceroyl phosphate. ATP + 3-Phospho-D-glycerate <=> ADP + 3-Phospho-D-glyceroyl phosphate (R01512, EC 2.7.2.3). Catalysed by phosphoglycerate kinase: pgk (Enr13x_77520).
* 3-Phospho-D-glycerate <=> 3-Phosphonooxypyruvate. 3-Phospho-D-glycerate + NAD+ <=> 3-Phosphonooxypyruvate + NADH + H+ (R01513, EC 1.1.1.95). Catalysed by D-3-phosphoglycerate dehydrogenase / 2-oxoglutarate reductase: serA (Enr13x_67040).
* L-Serine <=> Pyruvate. L-Serine <=> Pyruvate + Ammonia (R00220, EC 4.3.1.17, 4.3.1.19). Catalysed by L-serine dehydratase: sdaA (Enr13x_48730); threonine dehydratase: tdcB (Enr13x_28860).
* O-Phospho-L-serine <=> 3-Phosphonooxypyruvate. O-Phospho-L-serine + 2-Oxoglutarate <=> 3-Phosphonooxypyruvate + L-Glutamate (R04173, EC 2.6.1.52). Catalysed by phosphoserine aminotransferase: serC (Enr13x_67030).
* L-Homocysteine <=> L-Methionine. 5-Methyltetrahydrofolate + L-Homocysteine <=> Tetrahydrofolate + L-Methionine (R00946, EC 2.1.1.13). Catalysed by 5-methyltetrahydrofolate--homocysteine methyltransferase: metH_1 (Enr13x_13040), metH_2 (Enr13x_68520).
* 2-(2'-Methylthio)ethylmalic acid <=> 3-(2'-Methylthio)ethylmalic acid (R08620, EC 4.2.1.170). Catalysed by 3-isopropylmalate/(R)-2-methylmalate dehydratase large subunit: leuC.
* 2-Oxo-5-methylthiopentanoic acid <=> Homomethionine. 2-Oxo-5-methylthiopentanoic acid + L-Amino acid <=> Homomethionine + 2-Oxo acid (R08622, EC 2.6.1.-). Catalysed by branched-chain amino acid aminotransferase: ilvE.
* D-Glycerate <=> 2-Phospho-D-glycerate. D-Glycerate + ATP <=> 2-Phospho-D-glycerate + ADP (R08572, EC 2.7.1.165). Catalysed by glycerate 2-kinase: garK (Enr13x_53300).
* 2-Phospho-D-glycerate <=> Phosphoenolpyruvate. 2-Phospho-D-glycerate <=> Phosphoenolpyruvate + H2O (R00658, EC 4.2.1.11). Catalysed by enolase 1/2/3: eno (Enr13x_40490).
* 2-Phospho-D-glycerate <=> 3-Phospho-D-glycerate (R01518, EC 5.4.2.12). Catalysed by 2,3-bisphosphoglycerate-independent phosphoglycerate mutase: gpmI (Enr13x_35260); 2,3-bisphosphoglycerate-independent phosphoglycerate mutase: Enr13x_56280.
* Ammonia <=> L-Glutamine. L-Glutamine + H2O <=> L-Glutamate + Ammonia (R00256, EC 3.5.1.2, 6.3.5.5). Catalysed by carbamoyl-phosphate synthase large subunit: carB; carbamoyl-phosphate synthase small subunit: carA; phosphoribosylformylglycinamidine synthase subunit PurQ / glutaminase: purQ (Enr13x_77360).
* L-Proline <=> (S)-1-Pyrroline-5-carboxylate. L-Proline + NAD+ <=> (S)-1-Pyrroline-5-carboxylate + NADH + H+ (R01248, EC 1.5.1.2). Catalysed by pyrroline-5-carboxylate reductase: proC (Enr13x_72680).
* L-Proline <=> (S)-1-Pyrroline-5-carboxylate. L-Proline + NADP+ <=> (S)-1-Pyrroline-5-carboxylate + NADPH + H+ (R01251, EC 1.5.1.2). Catalysed by pyrroline-5-carboxylate reductase: proC.
* L-Proline <=> (S)-1-Pyrroline-5-carboxylate. L-Proline + Quinone <=> (S)-1-Pyrroline-5-carboxylate + Hydroquinone (R01253, EC 1.5.5.2). Catalysed by RHH-type transcriptional regulator, proline utilization regulon repressor / proline dehydrogenase / delta 1-pyrroline-5-carboxylate dehydrogenase: putA (Enr13x_67960).
* ATP + Glycerol <=> ADP + sn-Glycerol 3-phosphate (R00847, EC 2.7.1.30). Catalysed by glycerol kinase: glpK (Enr13x_58650).
* Links D-Glyceraldehyde and D-Glycerate. D-Glyceraldehyde + NAD+ + H2O <=> D-Glycerate + NADH + H+ (R01752, EC 1.2.1.3). Catalysed by aldehyde dehydrogenase (NAD+): aldA, puuC.
* CDP-diacylglycerol <=> Phosphatidylserine. CDP-diacylglycerol + L-Serine <=> CMP + Phosphatidylserine (R01800, EC 2.7.8.8). Catalysed by CDP-diacylglycerol---serine O-phosphatidyltransferase: Enr13x_27060.
